Galactose metabolism in Echinicola vietnamensis DSM 17526
Subsystem of KBase model GCF_000325705.1, a genome-scale metabolic model of Echinicola vietnamensis DSM 17526. It holds 5 reactions and 11 genes.
The model file names no subsystems; reactions are grouped by the subsystem or pathway that their identifiers have in BiGG, VMH, KEGG or MetaCyc, so a group may be only a fragment of its pathway.

1. ATP:D-tagatose-6-phosphate 1-phosphotransferase, EC 2.7.1.11, 2.7.1.144, 2.7.1.56
   ATP + D-Tagatose 6-phosphate <-> ADP + H+ + D-Tagatose 1,6-biphosphate  (cytosol)
   Genes: ECHVI_RS00770 or (ECHVI_RS11335 and ECHVI_RS15400 and ECHVI_RS11595)

2. UDPglucose 4-epimerase, EC 5.1.3.2
   UDP-glucose <-> UDP-galactose  (cytosol)
   Genes: ECHVI_RS07210 and ECHVI_RS21405 and ECHVI_RS21495

3. UTP:alpha-D-galactose-1-phosphate uridylyltransferase, EC 2.7.7.10
   UTP + D-Galactose 1-phosphate <-> PPi + UDP-galactose  (cytosol)
   Genes: ECHVI_RS03375

4. Raffinose fructohydrolase, EC 3.2.1.26
   H2O + Melitose -> D-Fructose + Melibiose  (cytosol)
   Genes: ECHVI_RS13685 and ECHVI_RS13690

5. ATP:D-galactose 1-phosphotransferase, EC 2.7.1.6
   ATP + Galactose <-> ADP + H+ + D-Galactose 1-phosphate  (cytosol)
   Genes: ECHVI_RS03380

Genes: ECHVI_RS00770, ECHVI_RS11335, ECHVI_RS15400, ECHVI_RS11595, ECHVI_RS07210, ECHVI_RS21405, ECHVI_RS21495, ECHVI_RS03375, ECHVI_RS13685, ECHVI_RS13690, ECHVI_RS03380